Vancomycin resistance - Bacillus sp. E25
KEGG pathway baez01502
Organism: Bacillus sp. E25 (Prokaryotes > Bacteria > Bacilli > Bacillus)
Derived from the reference map by orthology, which does not show that the pathway is active here.
Class: Human Diseases > Drug resistance: antimicrobial

Vancomycin (VCM) is a glycopeptide antibiotic agent that inhibits the synthesis of peptidolgycan in the production of bacterial cell walls. It is active in most Gram-positive bacteria and acts by binding to the D-Ala-D-Ala C-terminus of pentapeptide, thus blocking the addition of subunits to the peptidoglycan backbone. The resistance to VCM was first described among enterococci in the late 1980s in Europe. Subsequently, vancomycin-resistant enteococci (VRE) have been observed in many countries. The genes encoding resistance are carried on plasmids that can tranfer themselves from cell to cell and on tranponsons that can jump from plamids to the chromosome. Up to now, at least six resistance operon types are characterized, namely VanA, VanB, VanC, VanD, VanE and VanG. The VanA and VanB operons are detected on plasmids or in the chromosome, whereas the rest are found in the chromosome. In addition, Streptomyces, which is non-pathogenic, non-glycopeptide-producing actinomycete, also shows high-level resistance to VCM. In Streptomyces, novel genes (vanK and vanJ) are characterized with no counterparts found in the resistance clusters of pathogenic bacteria. The expression of vancomycin resistance pathway is induced by the VanS-VanR two component system, and D-Ala-D-Lac or D-Ala-D-Ser dipsipeptides are formed in place of D-Ala-D-Ala dipeptide. Thus, VCM cannot bind to pentadepsipeptide[D-Lac] or pentadepsipeptide[D-Ser]. The D-Ala-D-Lac variation shows high levels of resistance to VCM, especially in VanA type, wheras the D-Ala-D-Ser variation shows low levels of resistance. The modified pepidoglycan can interact with cross-linking enzymes (PBPs), thus cell wall is successfully formed.

Interactions and regulation (reference wiring, genes placed by orthology):
- Vancomycin is linked to DPQ26_14790 [vanSB]/DPQ26_15020 [vanSB] (relation type not given).
- DPQ26_14790 [vanSB]/DPQ26_15020 [vanSB] activates DPQ26_14785 [vanRB]/DPQ26_15015 [vanRB]/DPQ26_28145 [vanRB] by phosphorylation.
- DPQ26_14785 [vanRB]/DPQ26_15015 [vanRB]/DPQ26_28145 [vanRB] induces expression of DPQ26_10410 [vanY] group (DPQ26_10410 [vanY], DPQ26_13355 [vanY], DPQ26_19300 [vanY], DPQ26_20445 [vanY], DPQ26_25450 [vanY], DPQ26_27220 [vanY]).

Genes:
- DPQ26_14790: HAMP domain-containing protein [K18345; EC 2.7.13.3]
- DPQ26_15020: HAMP domain-containing protein [K18345; EC 2.7.13.3]
- DPQ26_14785: DNA-binding response regulator [K18344]
- DPQ26_15015: DNA-binding response regulator [K18344]
- DPQ26_28145: DNA-binding response regulator [K18344]
- DPQ26_01650: D-alanine--D-alanine ligase [K01921; EC 6.3.2.4]
- DPQ26_14305: D-alanine--D-alanine ligase [K01921; EC 6.3.2.4]
- alr (DPQ26_01685): (GenBank) alanine racemase [K01775; EC 5.1.1.1]
- alr (DPQ26_10470): (GenBank) alanine racemase [K01775; EC 5.1.1.1]
- murF (DPQ26_01655): (GenBank) UDP-N-acetylmuramoyl-tripeptide--D-alanyl-D-alanine ligase [K01929; EC 6.3.2.10]
- DPQ26_22455: phospho-N-acetylmuramoyl-pentapeptide-transferase [K01000; EC 2.7.8.13]
- DPQ26_21620: undecaprenyldiphospho-muramoylpentapeptide beta-N-acetylglucosaminyltransferase [K02563; EC 2.4.1.227]
- murG (DPQ26_22440): (GenBank) undecaprenyldiphospho-muramoylpentapeptide beta-N-acetylglucosaminyltransferase [K02563; EC 2.4.1.227]
- DPQ26_24205: undecaprenyldiphospho-muramoylpentapeptide beta-N-acetylglucosaminyltransferase [K02563; EC 2.4.1.227]
- DPQ26_10410: D-alanyl-D-alanine carboxypeptidase family protein [K07260; EC 3.4.17.14]
- DPQ26_13355: D-alanyl-D-alanine carboxypeptidase family protein [K07260; EC 3.4.17.14]
- DPQ26_19300: D-alanyl-D-alanine carboxypeptidase family protein [K07260; EC 3.4.17.14]
- DPQ26_20445: D-alanyl-D-alanine carboxypeptidase family protein [K07260; EC 3.4.17.14]
- DPQ26_25450: D-alanyl-D-alanine carboxypeptidase family protein [K07260; EC 3.4.17.14]
- DPQ26_27220: D-Ala-D-Ala carboxypeptidase VanY [K07260; EC 3.4.17.14]
- DPQ26_16325: vancomycin resistance protein [K18346]
